luteolin triglucuronide degradation in an organism or community that the file does not name
Subsystem of ec042 (PaulineGHG/aucomana), a genome-scale metabolic model of an organism or community that the file does not name. It holds 3 reactions and 3 genes.

1. luteolin triglucoronide β-glucuronidase
   luteolin 7-O-[β-D-glucosyluronate-(1,2)-β-D-glucosiduronate]-4'-O-β-D-glucosiduronate + H2O => β-D-glucuronate + luteolin 7-O-β-D-diglucuronide  (cytosol)
   Genes: EC042_1785

2. luteolin-7-O-diglucuronide peroxidase
   hydrogen peroxide + 2 luteolin 7-O-β-D-diglucuronide => 2 a radical of luteolin-7-O-diglucuronide + 2 H2O  (cytosol)
   Genes: (EC042_2681) or (EC042_4318)

3. luteolin monoglucuronide β-glucuronidase
   luteolin 7-O-β-D-glucuronide + H2O => luteolin + β-D-glucuronate + H+  (cytosol)
   Genes: EC042_1785

Genes: EC042_2681, EC042_4318, EC042_1785